bin30.mdl (vicru93/Community-scale-metabolic-modelling-in-AD): Transport, Inner Membrane
Organism: an organism or community that the file does not name
17 reactions and 11 genes.
The model file names no subsystems; reactions are grouped by the subsystem or pathway that their identifiers have in BiGG, VMH, KEGG or MetaCyc, so a group may be only a fragment of its pathway.

1. ADNt2r
   H+ [extracellular space] + Adenosine [extracellular space] <=> H+ [cytosol] + Adenosine [cytosol]
   Genes: bin30.fa_assembly.RAST.CDS.1845_mRNA and bin30.fa_assembly.RAST.CDS.1845
   MetaNetX MNXR95461

2. Transport of deoxyadenosine, extracellular
   H+ [extracellular space] + Deoxyadenosine [extracellular space] <=> H+ [cytosol] + Deoxyadenosine [cytosol]
   Genes: (bin30.fa_assembly.RAST.CDS.1845_mRNA and bin30.fa_assembly.RAST.CDS.1845) or (bin30.fa_assembly.RAST.CDS.1845_mRNA and bin30.fa_assembly.RAST.CDS.1845)
   MetaNetX MNXR97080

3. Transport of deoxycytidine, extracellular
   H+ [extracellular space] + Deoxycytidine [extracellular space] <=> H+ [cytosol] + Deoxycytidine [cytosol]
   Genes: bin30.fa_assembly.RAST.CDS.1845_mRNA and bin30.fa_assembly.RAST.CDS.1845
   MetaNetX MNXR97209

4. D-glucuronate transport via proton symport, reversible, EC 2.A.1.14.-
   H+ [extracellular space] + Glucuronate [extracellular space] <=> H+ [cytosol] + Glucuronate [cytosol]
   Genes: bin30.fa_assembly.RAST.CDS.925 and bin30.fa_assembly.RAST.CDS.925_mRNA
   MetaNetX MNXR123990

5. D-galacturonate transport via proton symport, reversible, EC 2.A.1.14.-
   H+ [extracellular space] + D-Galacturonate [extracellular space] <=> H+ [cytosol] + D-Galacturonate [cytosol]
   Genes: bin30.fa_assembly.RAST.CDS.925 and bin30.fa_assembly.RAST.CDS.925_mRNA
   MetaNetX MNXR100020

6. L-fucose transport via proton symport
   H+ [extracellular space] + L-Fucose [extracellular space] <=> H+ [cytosol] + L-Fucose [cytosol]
   Genes: bin30.fa_assembly.RAST.CDS.661_mRNA and bin30.fa_assembly.RAST.CDS.661
   MetaNetX MNXR126357

7. L-rhamnose transport via proton symport
   H+ [extracellular space] + L-Rhamnose [extracellular space] <=> H+ [cytosol] + L-Rhamnose [cytosol]
   Genes: bin30.fa_assembly.RAST.CDS.558_mRNA and bin30.fa_assembly.RAST.CDS.558
   Rhea 29949; MetaNetX MNXR138796

8. adenine transport in via proton symport
   H+ [extracellular space] + Adenine [extracellular space] <=> H+ [cytosol] + Adenine [cytosol]
   Genes: bin30.fa_assembly.RAST.CDS.1845_mRNA and bin30.fa_assembly.RAST.CDS.1845
   MetaNetX MNXR95446

9. Adenosylcobalamin transport via ABC system (periplasm), EC 3.6.3.33
   H2O [cytosol] + ATP [cytosol] + Calomide [extracellular space] => ADP [cytosol] + Phosphate [cytosol] + H+ [cytosol] + Calomide [cytosol]
   Genes: bin30.fa_assembly.RAST.CDS.1101 and bin30.fa_assembly.RAST.CDS.525 and bin30.fa_assembly.RAST.CDS.1102
   MetaNetX MNXR138018

10. deoxyuridine transport in via proton symport (periplasm)
   H+ [extracellular space] + Deoxyuridine [extracellular space] <=> H+ [cytosol] + Deoxyuridine [cytosol]
   Genes: bin30.fa_assembly.RAST.CDS.1845_mRNA and bin30.fa_assembly.RAST.CDS.1845
   MetaNetX MNXR97820

11. Cob(1)alamin transport via ABC system (periplasm), EC 3.6.3.33
   H2O [cytosol] + ATP [cytosol] + Cbl [extracellular space] => ADP [cytosol] + Phosphate [cytosol] + H+ [cytosol] + Cbl [cytosol]
   Genes: bin30.fa_assembly.RAST.CDS.1101 and bin30.fa_assembly.RAST.CDS.525 and bin30.fa_assembly.RAST.CDS.1102
   MetaNetX MNXR96471, MNXR135737

12. deoxyinosine transport in via proton symport (periplasm)
   H+ [extracellular space] + Deoxyinosine [extracellular space] <=> H+ [cytosol] + Deoxyinosine [cytosol]
   Genes: bin30.fa_assembly.RAST.CDS.1845_mRNA and bin30.fa_assembly.RAST.CDS.1845
   MetaNetX MNXR97465

13. deoxyguanosine transport in via proton symport (periplasm)
   H+ [extracellular space] + Deoxyguanosine [extracellular space] <=> H+ [cytosol] + Deoxyguanosine [cytosol]
   Genes: bin30.fa_assembly.RAST.CDS.1845_mRNA and bin30.fa_assembly.RAST.CDS.1845
   MetaNetX MNXR97325

14. pyruvate reversible transport via proton symport
   Pyruvate [extracellular space] + H+ [extracellular space] <=> Pyruvate [cytosol] + H+ [cytosol]
   MetaNetX MNXR103385

15. formate transport in via proton symport
   Formate [extracellular space] + H+ [extracellular space] <=> Formate [cytosol] + H+ [cytosol]
   MetaNetX MNXR99621

16. acetaldehyde transport via diffusion (extracellular to periplasm)
   Acetaldehyde [cytosol] <=> Acetaldehyde [extracellular space]
   MetaNetX MNXR95212

17. hydrogen transport via diffusion (extracellular to periplasm)
   H2 [cytosol] <=> H2 [extracellular space]
   MetaNetX MNXR100495

Genes: bin30.fa_assembly.RAST.CDS.1845_mRNA, bin30.fa_assembly.RAST.CDS.1845, bin30.fa_assembly.RAST.CDS.925, bin30.fa_assembly.RAST.CDS.925_mRNA, bin30.fa_assembly.RAST.CDS.661_mRNA, bin30.fa_assembly.RAST.CDS.661, bin30.fa_assembly.RAST.CDS.558_mRNA, bin30.fa_assembly.RAST.CDS.558, bin30.fa_assembly.RAST.CDS.1101, bin30.fa_assembly.RAST.CDS.525, bin30.fa_assembly.RAST.CDS.1102